Lipopolysaccharide Biosynthesis / Recycling in an organism or community that the file does not name
Subsystem of iRHx_blood_KO_ppc.smbl (St659/SodalisFBAEvolution), a genome-scale metabolic model of an organism or community that the file does not name. It holds 39 reactions.
The model file names no subsystems; reactions are grouped by the subsystem or pathway that their identifiers have in BiGG, VMH, KEGG or MetaCyc, so a group may be only a fragment of its pathway.

1. Enterobacterial common antigen (x4) O-antigen ligase (periplasm) (ECA4OALpp)
   Core oligosaccharide lipid A + (enterobacterial common antigen)x4 undecaprenyl-diphosphate => (enterobacterial common antigen)x4 core oligosaccharide lipid A + H+ + Undecaprenyl diphosphate  (periplasm)

2. Lipid A core kinase (periplasm) (COLIPAKpp)
   Core oligosaccharide lipid A + Undecaprenyl diphosphate => Core oligosaccharide lipid A diphosphate + Undecaprenyl phosphate  (periplasm)

3. Enterobacterial common antigen transferase (flippase, cytoplasm to periplasm) (ECAtpp)
   Undecaprenyl-diphospho N-acetylglucosamine-N-acetylmannosaminuronate-N-acetamido-4,6-dideoxy-D-galactose [cytosol] => Undecaprenyl-diphospho N-acetylglucosamine-N-acetylmannosaminuronate-N-acetamido-4,6-dideoxy-D-galactose [periplasm]

4. Glucosyltransferase I (LPS core synthesis) (GLCTR1)
   Inner core oligosaccharide lipid A (E coli) + UDPglucose => Glucosyl-inner core oligosaccharide lipid A + H+ + UDP C9H11N2O12P2  (cytosol)

5. Galactosyltransferase I (LPS core synthesis) (GALT1)
   Glucosyl-inner core oligosaccharide lipid A + UDPglucose => Galactosyl-glucosyl-inner core oligosaccharide lipid A + H+ + UDP C9H11N2O12P2  (cytosol)

6. KDO(2)-lipid IV A transport via ABC system (periplasm to extracellular) (K2L4Aabctex)
   ATP C10H12N5O13P3 [cytosol] + H2O [cytosol] + KDO(2)-lipid IV(A) [periplasm] => ADP C10H12N5O10P2 [cytosol] + H+ [cytosol] + KDO(2)-lipid IV(A) [extracellular space] + Phosphate [cytosol]

7. 3-deoxy -D-manno-octulosonic -acid 8-phosphate synthase (KDOPS), EC 2.5.1.55
   D-Arabinose 5-phosphate + H2O + Phosphoenolpyruvate => 3-Deoxy-D-manno-octulosonate 8-phosphate + Phosphate  (cytosol)

8. 3-deoxy-manno-octulosonate-8-phosphatase (KDOPP), EC 3.1.3.45
   H2O + 3-Deoxy-D-manno-octulosonate 8-phosphate => 3-Deoxy-D-manno-2-octulosonate + Phosphate  (cytosol)

9. 3-deoxy-manno-octulosonate cytidylyltransferase (KDOCT2), EC 2.7.7.38
   CTP C9H12N3O14P3 + 3-Deoxy-D-manno-2-octulosonate => CMP-3-deoxy-D-manno-octulosonate + Diphosphate  (cytosol)

10. 3-deoxy-D-manno-octulosonic acid transferase (MOAT), EC 2.4.99.12
   CMP-3-deoxy-D-manno-octulosonate + 2,3,2'3'-Tetrakis(beta-hydroxymyristoyl)-D-glucosaminyl-1,6-beta-D-glucosamine 1,4'-bisphosphate => CMP C9H12N3O8P + H+ + KDO-lipid IV(A)  (cytosol)

11. 3-deoxy-D-manno-octulosonic acid transferase (MOAT2), EC 2.4.99.13
   CMP-3-deoxy-D-manno-octulosonate + KDO-lipid IV(A) => CMP C9H12N3O8P + H+ + KDO(2)-lipid IV(A)  (cytosol)

12. Endotoxin Synthesis (lauroyl transferase) (EDTXS1), EC 2.3.1.241
   Dodecanoyl-ACP (n-C12:0ACP) + KDO(2)-lipid IV(A) => Acyl carrier protein + KDO(2)-lipid IV(A) with laurate  (cytosol)

13. UDP-N-acetylglucosamine acyltransferase (UAGAAT), EC 2.3.1.129
   (R)-3-Hydroxytetradecanoyl-[acyl-carrier protein] + UDP-N-acetyl-D-glucosamine <=> Acyl carrier protein + UDP-3-O-(3-hydroxytetradecanoyl)-N-acetylglucosamine  (cytosol)

14. UDP-3-O-acetylglucosamine deacetylase (UHGADA), EC 3.5.1.108
   H2O + UDP-3-O-(3-hydroxytetradecanoyl)-N-acetylglucosamine => Acetate + UDP-3-O-(3-hydroxytetradecanoyl)-D-glucosamine  (cytosol)

15. UDP-3-O-(3-hydroxymyristoyl)glucosamine acyltransferase (U23GAAT), EC 2.3.1.191
   (R)-3-Hydroxytetradecanoyl-[acyl-carrier protein] + UDP-3-O-(3-hydroxytetradecanoyl)-D-glucosamine => Acyl carrier protein + H+ + UDP-2,3-bis(3-hydroxytetradecanoyl)glucosamine  (cytosol)

16. Lipid A disaccaride synthase (LPADSS), EC 2.4.1.182
   2,3-Bis(3-hydroxytetradecanoyl)-beta-D-glucosaminyl 1-phosphate + UDP-2,3-bis(3-hydroxytetradecanoyl)glucosamine => H+ + Lipid A Disaccharide + UDP C9H11N2O12P2  (cytosol)

17. Tetraacyldisaccharide 4'kinase (TDSK), EC 2.7.1.130
   ATP C10H12N5O13P3 + Lipid A Disaccharide => ADP C10H12N5O10P2 + H+ + 2,3,2'3'-Tetrakis(beta-hydroxymyristoyl)-D-glucosaminyl-1,6-beta-D-glucosamine 1,4'-bisphosphate  (cytosol)

18. UDP-sugar hydrolase (USHD), EC 3.6.1.54
   H2O + UDP-2,3-bis(3-hydroxytetradecanoyl)glucosamine => 2 H+ + 2,3-Bis(3-hydroxytetradecanoyl)-beta-D-glucosaminyl 1-phosphate + UMP C9H11N2O9P  (cytosol)

19. Endotoxin Synthesis (myristoyl transferase) (EDTXS2), EC 2.3.1.243
   KDO(2)-lipid IV(A) with laurate + Myristoyl-ACP (n-C14:0ACP) => Acyl carrier protein + KDO(2)-lipid (A)  (cytosol)

20. Heptosyltransferase I (LPS core synthesis) (HEPT1), EC 2.4
   ADP-L-glycero-D-manno-heptose + KDO(2)-lipid (A) => ADP C10H12N5O10P2 + H+ + Heptosyl-kdo2-lipidA  (cytosol)

21. Heptosyltransferase II (LPS core synthesis) (HEPT2), EC 2
   ADP-L-glycero-D-manno-heptose + Heptosyl-kdo2-lipidA => ADP C10H12N5O10P2 + H+ + Heptosyl-heptosyl-kdo2-lipidA  (cytosol)

22. Endotoxin Synthesis (palmitoleoyl ACP) (EDTXS3)
   Cis-hexadec-9-enoyl-[acyl-carrier protein] (n-C16:1) + KDO(2)-lipid IV(A) => Acyl carrier protein + KDO(2)-lipid IV(A) with palmitoleoyl  (cytosol)

23. Endotoxin Synthesis (myristoyl transferase) (EDTXS4)
   KDO(2)-lipid IV(A) with palmitoleoyl + Myristoyl-ACP (n-C14:0ACP) => Acyl carrier protein + Cold adapted KDO(2)-lipid (A)  (cytosol)

24. 4-amino-4-deoxy-L-arabinotransferase (LPS lipid A modification, periplasmic face of membrane)) (LA4NTpp)
   Core oligosaccharide lipid A + Undecaprenyl phosphate-4-amino-4-deoxy-L-arabinose => 4-Amino-4-deoxy-L-arabinose modified core oligosaccharide lipid A + Undecaprenyl phosphate  (periplasm)

25. Lipid A transport via ABC system (periplasm to extracellular) (LIPAabctex)
   ATP C10H12N5O13P3 [cytosol] + H2O [cytosol] + KDO(2)-lipid (A) [periplasm] => ADP C10H12N5O10P2 [cytosol] + H+ [cytosol] + KDO(2)-lipid (A) [extracellular space] + Phosphate [cytosol]

26. Lipid A:hexadecanoate transferase (n-C16:0) (extracellular membrane) (LIPAHTex)
   H+ + Hexadecanoate (n-C16:0) + KDO(2)-lipid (A) => H2O + Hepta-acylated KDO(2)-lipid (A)  (extracellular space)

27. O16 anitgen (x4) ligase (periplasm) (O16A4Lpp)
   Core oligosaccharide lipid A + (O16 antigen)x4 undecaprenyl diphosphate => H+ + (O16 antigen)x4 core oligosaccharide lipid A + Undecaprenyl diphosphate  (periplasm)

28. Phosphoethanolamine transferase (c-C16:1) (PETNT161pp)
   KDO(2)-lipid (A) + Phosphatidylethanolamine (dihexadec-9enoyl, n-C16:1) => 1,2-Diacyl-sn-glycerol (dihexadec-9-enoyl, n-C16:1) + Phosphoethanolamine KDO(2)-lipid (A)  (periplasm)

29. Phosphoethanolamine transferase (c-C16:1) (PETNT181pp)
   KDO(2)-lipid (A) + Phosphatidylethanolamine (dioctadec-11-enoyl, n-C18:1) => 1,2-Diacyl-sn-glycerol (dioctadec-11-enoyl, n-C18:1) + Phosphoethanolamine KDO(2)-lipid (A)  (periplasm)

30. Sedoheptulose 7-phosphate isomerase (S7PI), EC 5.3.1.28
   Sedoheptulose 7-phosphate => D-Glycero-D-manno-heptose 7-phosphate  (cytosol)

31. D-glycero-D-manno-heptose 7-phosphate kinase (GMHEPK)
   ATP C10H12N5O13P3 + D-Glycero-D-manno-heptose 7-phosphate => ADP C10H12N5O10P2 + D-Glycero-D-manno-heptose 1,7-bisphosphate + H+  (cytosol)

32. D-glycero-D-manno-heptose 1,7-bisphosphate phosphatase (GMHEPPA)
   D-Glycero-D-manno-heptose 1,7-bisphosphate + H2O => D-Glycero-D-manno-heptose 1-phosphate + Phosphate  (cytosol)

33. D-glycero-D-manno-hepose 1-phosphate adenyltransferase (GMHEPAT), EC 2.7.7.70
   ATP C10H12N5O13P3 + D-Glycero-D-manno-heptose 1-phosphate + H+ => ADP-D-glycero-D-manno-heptose + Diphosphate  (cytosol)

34. ADP-D-glycero-D-manno-heptose epimerase (AGMHE), EC 5.1.3.20
   ADP-D-glycero-D-manno-heptose => ADP-L-glycero-D-manno-heptose  (cytosol)

35. Heptosyltransferase III (LPS core synthesis) (HEPT3)
   ADP-L-glycero-D-manno-heptose + Phospho-heptosyl-heptosyl-kdo2-lipidA => ADP C10H12N5O10P2 + H+ + Heptosyl-phospho-heptosyl-heptosyl-kdo2-lipidA  (cytosol)

36. UDP-4''-ketopentose:UDP-4-amino-4-deoxy-L-arabinose aminotransferase (UDPKAAT), EC 2.6.1.87
   L-Glutamate + UDP-4-keto-pyranose <=> 2-Oxoglutarate + Uridine 5''-diphospho-{beta}-4-deoxy-4-amino-L-arabinose  (cytosol)

37. UDP-L-Ara4N formyltransferase (ULA4NFT), EC 2.1.2.13
   10-Formyltetrahydrofolate + Uridine 5''-diphospho-{beta}-4-deoxy-4-amino-L-arabinose => H+ + 5,6,7,8-Tetrahydrofolate + Uridine 5''-diphospho-{beta}-4-deoxy-4-formamido-L-arabinose  (cytosol)

38. Undecaprenyl phosphate-L-Ara4FN transferase (UPLA4FNT)
   Undecaprenyl phosphate + Uridine 5''-diphospho-{beta}-4-deoxy-4-formamido-L-arabinose => Undecaprenyl phosphate-4-amino-4-formyl-L-arabinose + UDP C9H11N2O12P2  (cytosol)

39. Undecaprenyl phosphate-L-Ara4FN formylase (UPLA4FNF)
   H2O + Undecaprenyl phosphate-4-amino-4-formyl-L-arabinose => Formate + Undecaprenyl phosphate-4-amino-4-deoxy-L-arabinose  (cytosol)